Monobactam biosynthesis in Saccharomyces cerevisiae S288C
Subsystem of The Consensus Genome-Scale Metabolic Model of Yeast (hongzhonglu/Unified_Yeast_GEMs_Database), a genome-scale metabolic model of Saccharomyces cerevisiae S288C. It holds 3 reactions and 3 genes.

1. aspartate kinase, EC 2.7.2.4
   ATP + L-aspartate → 4-phospho-L-aspartate + ADP  (cytoplasm)
   Genes: HOM3 [YER052C]

2. aspartate-semialdehyde dehydrogenase, EC 1.2.1.11
   4-phospho-L-aspartate + H+ + NADPH → L-aspartate 4-semialdehyde + NADP(+) + phosphate  (cytoplasm)
   Genes: HOM2 [YDR158W]

3. sulfate adenylyltransferase, EC 2.7.7.4
   ATP + H+ + sulphate → 5'-adenylyl sulfate + diphosphate  (cytoplasm)
   Genes: MET3 [YJR010W]

Genes: HOM3, HOM2, MET3